Transport, Outer Membrane in Rodentibacter pneumotropicus DSM 21403
Subsystem of EMBL GEMs Rodentibacter pneumotropicus DSM 21403, a genome-scale metabolic model of Rodentibacter pneumotropicus DSM 21403. It holds 18 reactions and 3 genes.
The model file names no subsystems; reactions are grouped by the subsystem or pathway that their identifiers have in BiGG, VMH, KEGG or MetaCyc, so a group may be only a fragment of its pathway.

1. 3OXOADPt LPAREN ex RPAREN
   3-Oxoadipate [extracellular space] ⇌ 3-Oxoadipate [periplasm]

2. N-acetylneuraminate transport via diffusion (extracellular to periplasm)
   N-Acetylneuraminate [extracellular space] ⇌ N-Acetylneuraminate [periplasm]
   Genes: TR34_RS07810

3. Adenosine transport via diffusion (extracellular to periplasm)
   Adenosine [extracellular space] ⇌ Adenosine [periplasm]

4. Deoxyadenosine transport via diffusion (extracellular to periplasm)
   Deoxyadenosine [extracellular space] ⇌ Deoxyadenosine [periplasm]

5. Deoxycytidine transport via diffusion (extracellular to periplasm)
   Deoxycytidine [extracellular space] ⇌ Deoxycytidine [periplasm]

6. Fatty acid (dodecanoate) transport via facilitated irreversible diffusion (extracellular to periplasm)
   Dodecanoate (n-C12:0) [extracellular space] → Dodecanoate (n-C12:0) [periplasm]
   Genes: TR34_RS10170

7. Deoxyuridine transport via diffusion (extracellular to periplasm)
   Deoxyuridine [extracellular space] ⇌ Deoxyuridine [periplasm]

8. Fe-enterobactin transport via ton system (extracellular)
   Fe-enterobactin [extracellular space] + H+ [periplasm] → H+ [cytosol] + Fe-enterobactin [periplasm]

9. Ferrioxamine B fe transport via diffusion extracellular to periplasm
   Ferrioxamine-B-fe [extracellular space] ⇌ Ferrioxamine-B-fe [periplasm]

10. Hexadecanoate transport via facilitated irreversible diffusion (extracellular to periplasm)
   Hexadecanoate (n-C16:0) [extracellular space] → Hexadecanoate (n-C16:0) [periplasm]
   Genes: TR34_RS10170

11. Hexadecenoate transport via facilitated irreversible diffusion (extracellular to periplasm)
   Hexadecenoate (n-C16:1) [extracellular space] → Hexadecenoate (n-C16:1) [periplasm]
   Genes: TR34_RS10170

12. 4-hydroxyphenylacetate transport via diffusion (extracellular to periplasm)
   4-Hydroxyphenylacetate [extracellular space] ⇌ 4-Hydroxyphenylacetate [periplasm]
   Genes: mak or TR34_RS07810

13. Octadecanoate transport via facilitated irreversible diffusion (extracellular to periplasm)
   Octadecanoate (n-C18:0) [extracellular space] → Octadecanoate (n-C18:0) [periplasm]
   Genes: TR34_RS10170

14. Octadecenoate (n-C18:1) transport via facilitated irreversible diffusion (extracellular to periplasm)
   Octadecenoate (n-C18:1) [extracellular space] → Octadecenoate (n-C18:1) [periplasm]
   Genes: TR34_RS10170

15. Protoheme transport irreversible out via diffusion (periplasm to extracellular)
   Protoheme [periplasm] → Protoheme [extracellular space]

16. Tetradecanoate transport via facilitated irreversible diffusion (extracellular to periplasm)
   Tetradecanoate (n-C14:0) [extracellular space] → Tetradecanoate (n-C14:0) [periplasm]
   Genes: TR34_RS10170

17. Tetradecenoate transport via facilitated irreversible diffusion (extracellular to periplasm)
   Tetradecenoate (n-C14:1) [extracellular space] → Tetradecenoate (n-C14:1) [periplasm]
   Genes: TR34_RS10170

18. Uridine transport via diffusion (extracellular to periplasm)
   Uridine [extracellular space] ⇌ Uridine [periplasm]

Genes: TR34_RS07810, TR34_RS10170, mak